Pentose phosphate pathway in an organism or community that the file does not name
Subsystem of Model Exported from COBRA Toolbox (jensenlab/BacterAI), a genome-scale metabolic model of an organism or community that the file does not name. It holds 12 reactions and 12 genes.
The model file names no subsystems; reactions are grouped by the subsystem or pathway that their identifiers have in BiGG, VMH, KEGG or MetaCyc, so a group may be only a fragment of its pathway.

reaction | equation | compartment | EC | gene rule | PMID
R01057: D-Ribose 1,5-phosphomutase | Ribose 1-phosphate <=> ribose-5-phosphate | cytosol | 5.4.2.7 | SGO_1264 | -
R01049: ATP:D-ribose-5-phosphate pyrophosphotransferase | ATP + ribose-5-phosphate => AMP + H+ + PRPP | cytosol | 2.7.6.1 | SGO_1224 or SGO_2106 | -
R01056: D-Ribose-5-phosphate ketol-isomerase | D-Ribulose5-phosphate <=> ribose-5-phosphate | cytosol | 5.3.1.6 | SGO_1265 | -
R01641: Sedoheptulose-7-phosphate:D-glyceraldehyde-3-phosphate | Glyceraldehyde3-phosphate + Sedoheptulose7-phosphate <=> ribose-5-phosphate + D-Xylulose5-phosphate | cytosol | 2.2.1.1 | SGO_Gap2 | -
R01529: D-Ribulose-5-phosphate 3-epimerase | D-Xylulose5-phosphate <=> D-Ribulose5-phosphate | cytosol | 5.1.3.1 | SGO_0198 | -
R01621: D-Xylulose 5-phosphate D-glyceraldehyde-3-phosphate-lyase | Phosphate + D-Xylulose5-phosphate => H2O + Glyceraldehyde3-phosphate + Acetylphosphate | cytosol | 4.1.2.9 | SGO_0312 | -
R01066: 2-Deoxy-D-ribose-5-phosphate acetaldehyde-lyase | deoxyribose-5-phosphate <=> Acetaldehyde + Glyceraldehyde3-phosphate | cytosol | 4.1.2.4 | SGO_1080 | -
R08575: Sedoheptulose-7-phosphate:D-glyceraldehyde-3-phosphate | D-fructose-6-phosphate + D-Erythrose4-phosphate <=> Glyceraldehyde3-phosphate + Sedoheptulose7-phosphate | cytosol | 2.2.1.2 | SGO_1787 | -
R02749: 2-Deoxy-D-ribose 1-phosphate 1,5-phosphomutase | deoxyribose-5-phosphate <=> deoxyribose-1-phosphate | cytosol | 5.4.2.7 | SGO_1264 | -
R02035: 6-Phospho-D-glucono-1,5-lactone lactonohydrolase | H2O + D-Glucono-1,5-lactone 6-phosphate => H+ + 6-Phospho-D-gluconate | cytosol | 3.1.1.31 | SGO_1422 | -
R01528: 6-Phospho-D-gluconate:NADP+ 2-oxidoreductase (decarboxylating) | NADP + 6-Phospho-D-gluconate => NADPH + CO2 + D-Ribulose5-phosphate | cytosol | 1.1.1.44 | SGO_0503 | -
R08572: glycerate kinase | ATP + D-Glycerate => ADP + H+ + 2-Phospho-D-glycerate | cytosol | 2.7.1.165 | DK181_RS03740 | -

Genes: SGO_1224, SGO_2106, SGO_1265, SGO_1264, SGO_1080, SGO_0198, SGO_Gap2, SGO_1787, SGO_1422, SGO_0503, SGO_0312, DK181_RS03740